Heme synthesis in Acinetobacter baumannii AB 908 13
Subsystem of AGORA2 Acinetobacter baumannii AB 908 13, a genome-scale metabolic model of Acinetobacter baumannii AB 908 13, version 2.01. It holds 9 reactions and 8 genes.

- Fe2+ + Protoporphyrin => 2 H+ + Protoheme in the cytosol. Ferrochelatase, Cytosol, encoded by B763_RS0115225.
- Farnesyl diphosphate + H2O + Protoheme => Heme O + Diphosphate in the cytosol. Heme O synthase (EC 2.5.1.-), encoded by B763_RS0105905.
- L-Glutamate 1-semialdehyde <=> 5-Amino-4-oxopentanoate in the cytosol. glutamate-1-semialdehyde aminotransferase (EC 5.4.3.8), encoded by B763_RS0112595.
- 2 5-Amino-4-oxopentanoate => 2 H2O + H+ + Porphobilinogen in the cytosol. Porphobilinogen Synthase (EC 4.2.1.24), encoded by B763_RS0115805.
- H2O + 4 Porphobilinogen => Hydroxymethylbilane + 4 Ammonium in the cytosol. Hydroxymethylbilane Synthase (EC 2.5.1.61, 4.3.1.8), encoded by B763_RS0111025.
- Hydroxymethylbilane => H2O + Uroporphyrinogen III in the cytosol. Uroporphyrinogen-Iii Synthase (EC 4.2.1.75), encoded by B763_RS0111030.
- 4 H+ + Uroporphyrinogen III => 4 CO2 + Coproporphyrinogen III in the cytosol. Uroporphyrinogen Decarboxylase (Uroporphyrinogen Iii) (EC 4.1.1.37), encoded by B763_RS0113050.
- Coproporphyrinogen III + 2 H+ + O2 => 2 CO2 + 2 H2O + Protoporphyrinogen IX in the cytosol. Coproporphyrinogen Oxidase (O2 Required) (EC 1.3.3.3), encoded by B763_RS0100925.
- UroporphyrinogenI + 4 H+ => 4 CO2 + Coproporphyrinogen I in the cytosol. uroporphyrinogen decarboxylase (uroporphyrinogen I) (EC 4.1.1.37), encoded by B763_RS0113050.

Genes: B763_RS0100925, B763_RS0115225, B763_RS0112595, B763_RS0105905, B763_RS0111025, B763_RS0115805, B763_RS0111030, B763_RS0113050